A KEGG organism pathway
Organism: Lacticaseibacillus paracasei ATCC 334 (Prokaryotes > Bacteria > Bacilli > Lacticaseibacillus)
Projected from a reference pathway through KEGG orthologs, so not all of it need apply to this organism.
Only part of this genome's gene assignments is listed here.

Reactions
  Acetyl-CoA => Acetoacetyl-CoA. 2 Acetyl-CoA <=> CoA + Acetoacetyl-CoA (R00238, EC 2.3.1.9). Catalysed by acetyl-CoA C-acetyltransferase: LSEI_1787.
  2-Phosphoglycolate => Glycolate. 2-Phosphoglycolate + H2O <=> Glycolate + Orthophosphate (R01334, EC 3.1.3.18). Catalysed by phosphoglycolate phosphatase: LSEI_0754.
  Glycolate + Oxygen <=> Glyoxylate + Hydrogen peroxide (R00475, EC 1.1.3.15). Catalysed by glycolate dehydrogenase FAD-linked subunit: LSEI_2309.
  Glyoxylate + L-Glutamate => 2-Oxoglutarate + Glycine. Glycine + 2-Oxoglutarate <=> Glyoxylate + L-Glutamate (R00372, EC 2.6.1.-). Catalysed by 2-aminoadipate transaminase: LSEI_2648.
  Glyoxylate => Glycine. L-Alanine + Glyoxylate <=> Pyruvate + Glycine (R00369, EC 2.6.1.-). Catalysed by 2-aminoadipate transaminase: LSEI_2648.
  Glycine => L-Serine. 5,10-Methylenetetrahydrofolate + Glycine + H2O <=> Tetrahydrofolate + L-Serine (R00945, EC 2.1.2.1). Catalysed by glycine hydroxymethyltransferase: LSEI_1158.
  Glycine => Ammonia. Glycine + Tetrahydrofolate + NAD+ <=> 5,10-Methylenetetrahydrofolate + Ammonia + CO2 + NADH + H+ (R01221, EC 1.4.1.27). Catalysed by dihydrolipoyl dehydrogenase: LSEI_1308.
  Glycolaldehyde <=> Glycolate. Glycolaldehyde + NAD+ + H2O <=> Glycolate + NADH + H+ (R01333, EC 1.2.1.21). Catalysed by lactaldehyde dehydrogenase / glycolaldehyde dehydrogenase: LSEI_2424.
  Glycolate => Glyoxylate. Glycolate + Acceptor <=> Glyoxylate + Reduced acceptor (R00476, EC 1.1.99.14). Catalysed by glycolate dehydrogenase FAD-linked subunit: LSEI_2309.
  4-Hydroxy-2-oxoglutarate <=> Pyruvate + Glyoxylate (R00470, EC 4.1.3.42). Catalysed by 2-dehydro-3-deoxyphosphogluconate aldolase / (4S)-4-hydroxy-2-oxoglutarate aldolase: LSEI_0051.

This pathway is Glyoxylate and dicarboxylate metabolism - Lacticaseibacillus paracasei ATCC 334.
KEGG pathway lca00630
Class: Metabolism > Carbohydrate metabolism
